workspaceWorkingMsiModel25Aug (franciscozorrilla/Chalmers-iGEM2018): Thiamine metabolism
Organism: an organism or community that the file does not name
4 reactions.

- m01371c + m02982c -> m01334c + m02984c. HMR_4204 (EC 2.7.6.2), no gene assigned.
- m01371c + m02984c -> m01285c + m02985c. HMR_4206 (EC 2.7.6.2), no gene assigned.
- m02040c + m02985c -> m02751c + m02984c. HMR_4207 (EC 3.6.1.28), no gene assigned.
- m02040c + m02984c -> m02751c + m02983c. HMR_4208 (EC 3.6.1.15), no gene assigned.